One subsystem of AGORA2 Enterococcus faecium E0680, a genome-scale metabolic model of Enterococcus faecium E0680, version 2.01: 57 reactions and 32 genes.

reaction | equation | compartment | EC | gene rule | PMID
Adenylate Kinase | AMP + ATP ⇌ 2 ADP | cytosol | 2.7.4.3 | 1138886.3.1243_17.peg | -
Adentylate Kinase (GTP) | AMP + GTP ⇌ ADP + GDP | cytosol | 2.7.4.10, 2.7.4.4 | 1138886.3.1243_17.peg | -
Adenylate Cyclase | ATP → 3,5-cyclic AMP(1-) + Diphosphate | cytosol | 4.6.1.1 | OGK_RS13815 or OGK_RS13815 | -
ADPribose Diphosphatase | ADPribose + H2O → AMP + 2 H+ + alpha-D-Ribose 5-phosphate | cytosol | 3.6.1.13 | OGK_RS06410 | -
3, 5-Bisphosphate Nucleotidase | H2O + adenosine 3,5-bismonophosphate(4-) → AMP + phosphate | cytosol | 3.1.3.7, 3.1.3.97 | - | -
ATPcytidine 5-Phosphotransferase | ATP + Cytidine → ADP + CMP + H+ | cytosol | 2.7.1.213, 2.7.1.48 | OGK_RS12925 | -
cytidine kinase (GTP) | Cytidine + GTP → CMP + GDP + H+ | cytosol | 2.7.1.213, 2.7.1.48 | OGK_RS12925 | -
Cytidylate Kinase (CMP) | ATP + CMP ⇌ ADP + CDP | cytosol | 2.7.4.14, 2.7.4.25 | OGK_RS11295 | -
adenylate kinase (CTP) | AMP + CTP ⇌ ADP + CDP | cytosol | - | 1138886.3.1243_17.peg | -
Nucleoside-Diphosphate Kinase (ATP:CDP) | ATP + CDP ⇌ ADP + CTP | cytosol | 2.7.4.6 | OGK_RS06790 | -
ribonucleoside-triphosphate reductase (CTP) | CTP + Reduced thioredoxin → dCTP + H2O + Oxidized thioredoxin | cytosol | 1.17.4.2 | OGK_RS15860 | -
adenylate kinase (dCTP) | AMP + dCTP ⇌ ADP + dCDP | cytosol | - | 1138886.3.1243_17.peg | -
Cytidylate Kinase (dCMP) | ATP + dCMP ⇌ ADP + dCDP | cytosol | 2.7.4.13, 2.7.4.14, 2.7.4.25 | OGK_RS11295 | -
Nucleoside-Diphosphate Kinase (ATP:dCDP) | ATP + dCDP ⇌ ADP + dCTP | cytosol | 2.7.4.6 | OGK_RS06790 | -
Ribonucleoside-Diphosphate Reductase (CDP) | CDP + Reduced thioredoxin → dCDP + H2O + Oxidized thioredoxin | cytosol | 1.17.4.1 | OGK_RS06880 and OGK_RS14015 and OGK_RS14010 | -
Deoxyadenosine Kinase | ATP + 2-deoxyadenosine → ADP + dAMP(2-) + H+ | cytosol | 2.7.1.145, 2.7.1.74, 2.7.1.76 | (OGK_RS16985 or OGK_RS06750 or OGK_RS13175) and (OGK_RS16985 or OGK_RS13175 or OGK_RS06750) | -
ATP:AMP Phosphotransferase Ec:2.7.4.11 | ATP + dAMP(2-) ⇌ ADP + dADP | cytosol | 2.7.4.11 | OGK_RS12450 | -
adenylate kinase (dATP) | AMP + dATP ⇌ ADP + dADP | cytosol | - | 1138886.3.1243_17.peg | -
guanylate kinase (GMPdATP) | dATP + GMP ⇌ dADP + GDP | cytosol | 2.7.4.8 | OGK_RS16355 or OGK_RS09775 | -
Nucleoside-Diphosphate Kinase (ATP:dADP) | ATP + dADP ⇌ ADP + dATP | cytosol | 2.7.4.6 | OGK_RS06790 | -
Deoxyuridine Kinase (ATP:Deoxyuridine) | ATP + Deoxyuridine → ADP + dUMP + H+ | cytosol | 2.7.1.145, 2.7.1.21 | OGK_RS14455 or OGK_RS13350 | -
Thymidylate Synthase | dUMP + 5,10-Methylenetetrahydrofolate → 7,8-Dihydrofolate + dTMP | cytosol | 2.1.1.45 | 1138886.3.1080_20.peg | -
DTMP Kinase | ATP + dTMP → ADP + dTDP | cytosol | 2.7.4.12, 2.7.4.13, 2.7.4.9 | OGK_RS15900 | -
adenylate kinase (dTTP) | AMP + dTTP ⇌ ADP + dTDP | cytosol | - | 1138886.3.1243_17.peg | -
Nucleoside-Diphosphate Kinase (ATP:dTDP) | ATP + dTDP ⇌ ADP + dTTP | cytosol | 2.7.4.6 | OGK_RS06790 | -
Deoxyuridine Phosphorylase | Deoxyuridine + phosphate ⇌ 2-Deoxy-D-ribose 1-phosphate + uracil | cytosol | 2.4.2.1, 2.4.2.2, 2.4.2.3, 2.4.2.4 | (OGK_RS12295 or OGK_RS12300) or OGK_RS12255 | -
Nucleoside-Diphosphate Kinase (ATP:GDP) | ATP + GDP ⇌ ADP + GTP | cytosol | 2.7.4.6 | OGK_RS06790 | -
Nucleoside-Diphosphate Kinase (ATP:UDP) | ATP + UDP ⇌ ADP + UTP | cytosol | 2.7.4.6 | 1138886.3.148_16.peg | -
CTP Synthase (NH3) | ATP + Ammonium + UTP → ADP + CTP + 2 H+ + phosphate | cytosol | 6.3.4.2 | OGK_RS16010 | -
UTPcytidine 5-phosphotransferase | Cytidine + UTP → CMP + H+ + UDP | cytosol | 2.7.1.48 | OGK_RS12925 | -
ribonucleoside-triphosphate reductase (UTP) | Reduced thioredoxin + UTP → dUTP + H2O + Oxidized thioredoxin | cytosol | 1.17.4.2 | OGK_RS15860 | -
adenylate kinase (dUTP) | AMP + dUTP ⇌ ADP + dUDP | cytosol | - | 1138886.3.1243_17.peg | -
Nucleoside-Diphosphate Kinase (ATP:dUDP) | ATP + dUDP ⇌ ADP + dUTP | cytosol | 2.7.4.6 | OGK_RS06790 | -
Uridine triphosphate:AMP phosphotransferase | AMP + UTP ⇌ ADP + UDP | cytosol | 2.7.4.10 | 1138886.3.1243_17.peg | -
Purine-Nucleoside Phosphorylase (Adenosine) | Adenosine + phosphate ⇌ Adenine + alpha-D-Ribose 1-phosphate | cytosol | 2.4.2.1 | OGK_RS12300 or OGK_RS12295 | -
adenine deaminase | Adenine + H2O + H+ → Hypoxanthine + Ammonium | cytosol | 3.5.4.2 | OGK_RS13620 | -
Purine-Nucleoside Phosphorylase (Xanthosine) | phosphate + xanthosine ⇌ alpha-D-Ribose 1-phosphate + Xanthine | cytosol | 2.4.2.-, 2.4.2.1 | OGK_RS12295 or OGK_RS12300 | -
Ribonucleoside-Diphosphate Reductase (ADP) | ADP + Reduced thioredoxin → dADP + H2O + Oxidized thioredoxin | cytosol | 1.17.4.1 | OGK_RS14015 and OGK_RS06880 and OGK_RS14010 | -
Ribonucleoside-Diphosphate Reductase (GDP) | GDP + Reduced thioredoxin → dGDP + H2O + Oxidized thioredoxin | cytosol | 1.17.4.1 | OGK_RS06880 and OGK_RS14015 and OGK_RS14010 | -
adenylate kinase (dGTP) | AMP + dGTP ⇌ ADP + dGDP | cytosol | - | 1138886.3.1243_17.peg | -
Deoxyguanylate Kinase (dGMP:ATP) | ATP + dGMP ⇌ ADP + dGDP | cytosol | 2.7.4.12, 2.7.4.13, 2.7.4.8 | OGK_RS16355 or OGK_RS09775 | -
Nucleoside-Diphosphate Kinase (ATP:dGDP) | ATP + dGDP ⇌ ADP + dGTP | cytosol | 2.7.4.6 | OGK_RS06790 | -
Nucleoside triphosphate tripolyhydrolase | dGTP + H2O → Deoxyguanosine + triphosphate(5-) | cytosol | 3.1.5.1 | OGK_RS07385 | -
ATP:Deoxyguanosine 5-Phosphotransferase | ATP + Deoxyguanosine → ADP + dGMP + H+ | cytosol | 2.7.1.113 | (OGK_RS16985 or OGK_RS13175 or OGK_RS06750) and (OGK_RS13175 or OGK_RS06750 or OGK_RS16985) | -
adenylate kinase (Inorganic triphosphate) | AMP + triphosphate(5-) ⇌ ADP + Diphosphate | cytosol | 2.7.4.3 | OGK_RS12450 | -
Ribonucleoside-Diphosphate Reductase (UDP) | Reduced thioredoxin + UDP → dUDP + H2O + Oxidized thioredoxin | cytosol | 1.17.4.1 | OGK_RS06880 and OGK_RS14015 and OGK_RS14010 | -
ribonucleoside-triphosphate reductase (ATP) | ATP + Reduced thioredoxin → dATP + H2O + Oxidized thioredoxin | cytosol | 1.17.4.2 | OGK_RS15860 | -
ribonucleoside-triphosphate reductase (GTP) | GTP + Reduced thioredoxin → dGTP + H2O + Oxidized thioredoxin | cytosol | 1.17.4.2 | OGK_RS15860 | -
Thymidine Kinase (ATP:Thymidine) | ATP + Thymidine → ADP + dTMP + H+ | cytosol | 2.7.1.145, 2.7.1.21 | OGK_RS13350 or OGK_RS14455 | -
uridylate kinase (UMP) | ATP + UMP → ADP + UDP | cytosol | 2.7.4.22 | 1138886.3.521_15.peg | -
Adenylosuccinate Synthase | L-aspartate + GTP + IMP → N6-(1,2-Dicarboxyethyl)-AMP + GDP + 2 H+ + phosphate | cytosol | 6.3.4.4 | 1138886.3.1184.peg | -
ITPcytidine 5-phosphotransferase | Cytidine + ITP(3-) → CMP + H+ + IDP(3-) | cytosol | 2.7.4.14 | OGK_RS11295 | -
Nucleoside-Diphosphate Kinase (ATP:IDP) | ATP + IDP(3-) ⇌ ADP + ITP(3-) | cytosol | 2.7.4.6 | OGK_RS06790 | -
Guanylate Kinase (GMP:ATP) | ATP + GMP ⇌ ADP + GDP | cytosol | 2.7.4.8 | OGK_RS16355 or OGK_RS09775 | -
GMP Reductase | GMP + 2 H+ + NADPH → IMP + NADP+ + Ammonium | cytosol | 1.7.1.7 | 1138886.3.978.peg | -
IMP Dehydrogenase | H2O + IMP + NAD+ → H+ + NADH + Xanthosine 5-phosphate | cytosol | 1.1.1.205 | 1138886.3.1199_19.peg | -
GMP Synthase | ATP + L-glutamine + H2O + Xanthosine 5-phosphate → AMP + L-glutamate + GMP + 2 H+ + Diphosphate | cytosol | 6.3.5.2 | 1138886.3.1158_17.peg | -

Subsystem: Nucleotide interconversion